Amino acids and related molecules in an organism or community that the file does not name
Subsystem of SRR9205979.asm1 (Gibbons-Lab/2021_microbiome_course_data), a genome-scale metabolic model of an organism or community that the file does not name. It holds 13 reactions and 12 genes.
The model file names no subsystems; reactions are grouped by the subsystem or pathway that their identifiers have in BiGG, VMH, KEGG or MetaCyc, so a group may be only a fragment of its pathway.

- (R)-2,3-Dihydroxy-3-methylpentanoate => R 2 Oxo 3 methylpentanoate + H2O in the cytosol. Dihydroxy acid dehydratase  2 3 dihydroxy 3 methylpentanoate, encoded by k141_26_31.
- H2O + L-Isoleucine + NAD+ <=> R 2 Oxo 3 methylpentanoate + H+ + NADH + Ammonium in the cytosol. Isoleucine dehydrogenase (EC 1.4.1.20, 1.4.1.9), no gene assigned.
- L-Glutamine + 5-[(5-phospho-1-deoxyribulos-1-ylamino)methylideneamino]-1-(5-phosphoribosyl)imidazole-4-carboxamide => 5-Amino-1-(5-Phospho-D-ribosyl)imidazole-4-carboxamide + D-erythro-1-(Imidazol-4-yl)glycerol 3-phosphate + L-Glutamate + H+ in the cytosol. Imidazole glycerol 3 phosphate synthase (EC 2.4.2.-, 4.1.3.-), encoded by k141_41_34 or (k141_41_32 and k141_41_34).
- D-erythro-1-(Imidazol-4-yl)glycerol 3-phosphate => H2O + 3-(Imidazol-4-yl)-2-oxopropyl phosphate in the cytosol. Imidazoleglycerol phosphate dehydratase (EC 4.2.1.19), encoded by k141_41_31.
- L-Glutamate + 3-(Imidazol-4-yl)-2-oxopropyl phosphate <=> 2-Oxoglutarate + L-Histidinol phosphate in the cytosol. Histidinol phosphate transaminase (EC 2.6.1.9), encoded by k141_41_30.
- 2-Oxoglutarate + L Ornithine => L-Glutamate 5-semialdehyde + L-Glutamate in the cytosol. Ornithine transaminase (EC 2.6.1.13), encoded by k141_51_62.
- 4-Imidazolone-5-propanoate + H2O => N-Formimidoyl-L-glutamate in the cytosol. Imidazolonepropionase (EC 3.5.2.7), encoded by k141_44_16.
- Carbamoyl phosphate + L Ornithine <=> L-Citrulline + H+ + Phosphate in the cytosol. Ornithine carbamoyltransferase (EC 2.1.3.3), encoded by k141_0_190.
- H2O + 1-(5-Phosphoribosyl)-AMP => 1-(5-Phosphoribosyl)-5-[(5-phosphoribosylamino)methylideneamino]imidazole-4-carboxamide in the cytosol. Phosphoribosyl AMP cyclohydrolase (EC 3.5.4.19), encoded by k141_41_35.
- L-Cysteine + H2O => Hydrogen sulfide + Ammonium + Pyruvate in the cytosol. Tryptophanase  L cysteine (EC 4.4.1.1, 4.4.1.28, 4.4.1.8), encoded by k141_55_127.
- 2-keto-4-methylthiobutyrate + L-Aspartate => L-Methionine + Oxaloacetate in the cytosol. 2 keto 4 methylthiobutyrate transamination, encoded by k141_44_40.
- Hydrogen peroxide + L-Methionine => H2O + L Methionine S oxide in the cytosol. L methionine S oxide reductase  H2O2, encoded by k141_44_17.
- L Methionine S oxide + Reduced thioredoxin => H2O + L-Methionine + Oxidized thioredoxin in the cytosol. L methionine S oxide reductase  trdrd (EC 1.8.4.13, 1.8.4.14), encoded by k141_44_17.